One subsystem of AGORA2 Salmonella enterica subsp enterica serovar Anatum str 06 0532, a genome-scale metabolic model of Salmonella enterica subsp enterica serovar Anatum str 06 0532, version 2.01: 31 reactions and 55 genes.

1. 2-dehydro-3-deoxy-D-pentonate aldolase
   2-Dehydro-3-deoxy-L-pentonate <-> glycolaldehyde + Pyruvate  (cytosol)
   Genes: WP_001198744.1

2. 2-Dehydro-3-deoxy-D-fuconate glycolaldehyde
   2-Dehydro-3-deoxy-D-fuconate <-> (R)-lactaldehyde + Pyruvate  (cytosol)
   Genes: WP_001198744.1

3. lacaldehyde reductase (R-propane-1,2-diol forming), EC 1.1.1.77
   proton + (R)-lactaldehyde + Nicotinamide adenine dinucleotide - reduced <-> (R)-propane-1,2-diol + Nicotinamide adenine dinucleotide  (cytosol)
   Genes: WP_024155630.1 or L089_RS0121465 or WP_001627376.1

4. Lacaldehyde reductase (R-propane-1,2-diol forming), NADPH, EC 1.1.1.21
   proton + (R)-lactaldehyde + Nicotinamide adenine dinucleotide phosphate - reduced <-> (R)-propane-1,2-diol + Nicotinamide adenine dinucleotide phosphate  (cytosol)
   Genes: L089_RS0102670

5. arabinose-5-phosphate isomerase, EC 5.3.1.13
   D-ribulose 5-phosphate(2-) <-> D-Arabinose 5-phosphate  (cytosol)
   Genes: L089_RS0106245 or (L089_RS24235 or L089_RS0121690)

6. ATP:D-arabinose 5-phosphotransferase
   D-Arabinose + ATP <-> ADP + D-Arabinose 5-phosphate + proton  (cytosol)
   Genes: L089_RS0103700

7. altronate hydrolase, EC 4.2.1.7
   D-Altronate -> 2-Dehydro-3-deoxy-D-gluconate + Water  (cytosol)
   Genes: L089_RS0109885

8. 2-dehydro-3-deoxygluconokinase, EC 2.7.1.178, 2.7.1.45
   2-Dehydro-3-deoxy-D-gluconate + ATP -> 2-Dehydro-3-deoxy-D-gluconate 6-phosphate + ADP + proton  (cytosol)
   Genes: L089_RS0111620

9. 2-deoxy-D-gluconate 3-dehydrogenase
   2-Dehydro-3-deoxy-D-gluconate + Nicotinamide adenine dinucleotide <-> 2,5-Diketo-3-deoxy-D-gluconate + proton + Nicotinamide adenine dinucleotide - reduced  (cytosol)
   Genes: WP_000602496.1 or L089_RS0121685

10. L-arabinose isomerase, EC 5.3.1.4
   L-arabinose <-> L-Ribulose  (cytosol)
   Genes: (WP_000151693.1 or L089_RS0108610) or (L089_RS0102835 or L089_RS0120270 or L089_RS0102915 or L089_RS0101825 or WP_023243584.1)

11. 2-deoxy-D-gluconate 3-dehydrogenase
   2-Deoxy-D-gluconate + Nicotinamide adenine dinucleotide <-> 3-Dehydro-2-deoxy-D-gluconate + proton + Nicotinamide adenine dinucleotide - reduced  (cytosol)
   Genes: WP_000602496.1 or L089_RS0121685

12. D ribose aldose ketose isomerase
   D-ribose <-> D-ribulose  (cytosol)
   Genes: L089_RS0116710

13. L-Galactono-1,4-lactone:oxygen 3-oxidoreductase
   L-Galactono-1,4-lactone + O2 <-> L-ascorbate + Hydrogen peroxide + proton  (cytosol)
   Genes: WP_000853982.1

14. D-Gluconate:NAD+ 5-oxidoreductase
   D-gluconate + Nicotinamide adenine dinucleotide <-> 5-Dehydro-D-gluconate + proton + Nicotinamide adenine dinucleotide - reduced  (cytosol)
   Genes: WP_001523606.1

15. D-Galactono-1,4-lactone hydroxyacylhydrolase
   gamma-D-Galactonolactone + Water <-> D-Galactonate + proton  (cytosol)
   Genes: WP_000560527.1

16. ATP:D-galacturonate 1-phosphotransferase
   ATP + D-Galacturonate <-> ADP + D-Galacturonate 1-phosphate  (cytosol)
   Genes: WP_000132082.1

17. glucuronate isomerase (D-glucuronate), EC 5.3.1.12
   D-glucuronate <-> D-Fructuronate  (cytosol)
   Genes: WP_000190182.1 or L089_RS0122295

18. Mannonate oxidoreductase, EC 1.1.1.57
   D-Mannonate + Nicotinamide adenine dinucleotide <-> D-Fructuronate + proton + Nicotinamide adenine dinucleotide - reduced  (cytosol)
   Genes: (L089_RS0117860 or WP_023243587.1 or L089_RS0122020 or WP_023244605.1 or L089_RS0122290) or WP_000437127.1

19. glucuronate isomerase (D-galacturonate), EC 5.3.1.12
   D-Galacturonate <-> D-Tagaturonate  (cytosol)
   Genes: WP_000190182.1 or L089_RS0122295

20. 3-keto-L-gulonate 6-phosphate decarboxylase, EC 4.1.1.85
   3-keto-L-gulonate-6-phosphate + proton -> Carbon dioxide + L-Xylulose 5-phosphate  (cytosol)
   Genes: L089_RS0105435

21. L-ribulose-5-phosphate 3-epimerase, EC 5.1.3.22, 5.-.-.-
   L-Ribulose 5-phosphate <-> L-Xylulose 5-phosphate  (cytosol)
   Genes: 1328326.3.1086_37.peg or 1328326.3.2448_38.peg or 1328326.3.365_38.peg

22. D-mannonate hydrolyase, EC 4.2.1.8
   D-Mannonate -> 2-Dehydro-3-deoxy-D-gluconate + Water  (cytosol)
   Genes: L089_RS0122285 or WP_000815491.1

23. ATP:D-ribulose-5-phosphate 1-phosphotransferase, EC 2.7.1.19
   ATP + D-ribulose 5-phosphate(2-) <-> ADP + proton + D-Ribulose 1,5-bisphosphate  (cytosol)
   Genes: WP_001274690.1 or L089_RS0104485

24. L-ribulose-phosphate 4-epimerase, EC 5.1.3.4
   L-Ribulose 5-phosphate <-> D-xylulose 5-phosphate(2-)  (cytosol)
   Genes: WP_001170773.1 or WP_023243394.1 or L089_RS0108615 or WP_000893169.1

25. Rhamnulokinase, EC 2.7.1.5
   ATP + L-xylulose <-> ADP + proton + L-Xylulose 1-phosphate  (cytosol)
   Genes: L089_RS0101700 or WP_023243563.1

26. UDP galactose:undecaprenyl-phosphate galactose phosphotransferase
   Undecaprenyl phosphate + UDP-D-galactose(2-) <-> alpha-D-Galactosyl-diphosphoundecaprenol + UMP  (cytosol)
   Genes: L089_RS0102825

27. UDP-glucose 4,6-hydro-lyase (UDP-4-dehydro-6-deoxy-D-glucose-forming)
   UDPglucose <-> Water + UDP-4-dehydro-6-deoxy-D-glucose  (cytosol)
   Genes: L089_RS0122285 or WP_000815491.1

28. UDPglucoseNAD+ oxidoreductase, EC 1.1.1.22
   Water + 2 Nicotinamide adenine dinucleotide + UDPglucose <-> 3 proton + 2 Nicotinamide adenine dinucleotide - reduced + UDP-D-glucuronate  (cytosol)
   Genes: L089_RS0102810 or WP_000704825.1

29. xylose isomerase, EC 5.3.1.5
   aldehydo-D-xylose <-> D-xylulose  (cytosol)
   Genes: (L089_RS0111385 or WP_001149561.1) or (WP_000790028.1 or L089_RS0105795)

30. 3-Dehydro-L-gulonate:NAD+ 2-oxidoreductase, EC 1.1.1.130
   3-dehydro-L-gulonate + Nicotinamide adenine dinucleotide phosphate <-> (4R,5S)-4,5,6-trihydroxy-2,3-dioxohexanoate + proton + Nicotinamide adenine dinucleotide phosphate - reduced  (cytosol)
   Genes: L089_RS0111345 or L089_RS0111345

31. 2,3 dioxo-L-gulonate reductase, EC 1.1.1.-
   (4R,5S)-4,5,6-trihydroxy-2,3-dioxohexanoate + proton + Nicotinamide adenine dinucleotide - reduced -> 3-dehydro-L-gulonate + Nicotinamide adenine dinucleotide  (cytosol)
   Genes: L089_RS0111345 or L089_RS0111345

Subsystem: Pentose and glucuronate interconversions